Cardiolipin Biosynthesis CL(22:5(4Z,7Z,10Z,13Z,16Z)/16:1(9Z)/20:4(5Z,8Z,11Z,14Z)/20:3(11Z,14Z,17Z)) (SMP0689812)

Organism: Rattus norvegicus
Category: Metabolite Pathway / Metabolic

Description
Cardiolipin (CL) is an important component of the inner mitochondrial membrane where it constitutes about 20% of the total lipid composition. It is essential for the optimal function of numerous enzymes that are involved in mitochondrial energy metabolism (Wikipedia). Cardiolipin biosynthesis occurs mainly in the mitochondria, but there also exists an alternative synthesis route for CDP-diacylglycerol that takes place in the endoplasmic reticulum. This second route may supplement this pathway. All membrane-localized enzymes are coloured dark green in the image. First, dihydroxyacetone phosphate (or glycerone phosphate) from glycolysis is used by the cytosolic enzyme glycerol-3-phosphate dehydrogenase [NAD(+)] to synthesize sn-glycerol 3-phosphate. Second, the mitochondrial outer membrane enzyme glycerol-3-phosphate acyltransferase esterifies an acyl-group to the sn-1 position of sn-glycerol 3-phosphate to form 1-acyl-sn-glycerol 3-phosphate (lysophosphatidic acid or LPA). Third, the enzyme 1-acyl-sn-glycerol-3-phosphate acyltransferase converts LPA into phosphatidic acid (PA or 1,2-diacyl-sn-glycerol 3-phosphate) by esterifying an acyl-group to the sn-2 position of the glycerol backbone. PA is then transferred to the inner mitochondrial membrane to continue cardiolipin synthesis. Fourth, magnesium-dependent phosphatidate cytidylyltransferase catalyzes the conversion of PA into CDP-diacylglycerol. Fifth, CDP-diacylglycerol--glycerol-3-phosphate 3-phosphatidyltransferase synthesizes phosphatidylglycerophosphate (PGP). Sixth, phosphatidylglycerophosphatase and protein-tyrosine phosphatase dephosphorylates PGP to form phosphatidylglycerol (PG). Last, cardiolipin synthase catalyzes the synthesis of cardiolipin by transferring a phosphatidyl group from a second CDP-diacylglycerol to PG. It requires a divalent metal cation cofactor.

References
PMID 15057822, PMID 22673903, PMID 15489334, PMID 15632090